Ribosome - Treponema pallidum subsp. pallidum SS14
KEGG pathway tpp03010
Organism: Treponema pallidum subsp. pallidum SS14 (Prokaryotes > Bacteria > Spirochaetota > Treponema)
Genes are placed on KEGG's reference pathway by orthology. The organism may not use every step.
Class: Genetic Information Processing > Translation

Genes
* rpsA (TPASS_0279): ribosomal protein S1 [K02945]
* rpsB (TPASS_0606): ribosomal protein S2 [K02967]
* rpsC (TPASS_0195): ribosomal protein S3 [K02982]
* rpsD (TPASS_0306): ribosomal protein S4 [K02986]
* rpsE (TPASS_0206a): ribosomal protein S5 [K02988]
* rpsF (TPASS_0063): ribosomal protein S6 [K02990]
* rpsG (TPASS_0244): ribosomal protein S7 [K02992]
* rpsH (TPASS_0203): ribosomal protein S8 [K02994]
* rpsI (TPASS_1024): ribosomal protein S9 [K02996]
* rpsJ (TPASS_0188): ribosomal protein S10 [K02946]
* rpsK (TPASS_0211): ribosomal protein S11 [K02948]
* rpsL (TPASS_0243): ribosomal protein S12 [K02950]
* rpsM (TPASS_0210): ribosomal protein S13 [K02952]
* rpsN (TPASS_0202): ribosomal protein S14 [K02954]
* rpsO (TPASS_0887): ribosomal protein S15 [K02956]
* rpsP (TPASS_0905): ribosomal protein S16 [K02959]
* rpsQ (TPASS_0198): ribosomal protein S17 [K02961]
* rpsR (TPASS_0061): ribosomal protein S18 [K02963]
* rpsS (TPASS_0193): ribosomal protein S19 [K02965]
* rpsT (TPASS_0250b): ribosomal protein S20 [K02968]
* rpsU (TPASS_0758): ribosomal protein S21 [K02970]
* rplA (TPASS_0238): ribosomal protein L1 [K02863]
* rplB (TPASS_0192): ribosomal protein L2 [K02886]
* rplC (TPASS_0189): ribosomal protein L3 [K02906]
* rplD (TPASS_0190): ribosomal protein L4 [K02926]
* rplE (TPASS_0201): ribosomal protein L5 [K02931]
* rplF (TPASS_0204): ribosomal protein L6 [K02933]
* rplL (TPASS_0240): ribosomal protein L7/L12 [K02935]
* rplI (TPASS_0060): ribosomal protein L9 [K02939]
* rplJ (TPASS_0239): ribosomal protein L10 [K02864]
* rplK (TPASS_0237): ribosomal protein L11 [K02867]
* rplM (TPASS_1025): ribosomal protein L13 [K02871]
* rplN (TPASS_0199): ribosomal protein L14 [K02874]
* rplO (TPASS_0207): ribosomal protein L15 [K02876]
* rplP (TPASS_0196): ribosomal protein L16 [K02878]
* rplQ (TPASS_0213): ribosomal protein L17 [K02879]
* rplR (TPASS_0205): ribosomal protein L18 [K02881]
* rplS (TPASS_0909): ribosomal protein L19 [K02884]
* rplT (TPASS_0848): ribosomal protein L20 [K02887]
* rplU (TPASS_0745): ribosomal protein L21 [K02888]
* rplV (TPASS_0194): ribosomal protein L22 [K02890]
* rplW (TPASS_0191): ribosomal protein L23 [K02892]
* rplX (TPASS_0200): ribosomal protein L24 [K02895]
* ctc (TPASS_0372): general stress protein [K02897]
* rpmA (TPASS_0743): ribosomal protein L27 [K02899]
* rpmB (TPASS_0362): ribosomal protein L28 [K02902]
* rpmC (TPASS_0197): ribosomal protein L29 [K02904]
* rpmD (TPASS_0206b): ribosomal protein L30 [K02907]
* rpmE (TPASS_0255): ribosomal protein L31 [K02909]
* rpmF (TPASS_0807): ribosomal protein L32 [K02911]
* rpmG (TPASS_0234): ribosomal protein L33 [K02913]
* rpmH (TPASS_0951): ribosomal protein L34 [K02914]
* rpmI (TPASS_0849): ribosomal protein L35 [K02916]
* rpmJ1 (TPASS_0209): ribosomal protein L36 [K02919]
* rrs2 (TPASS_r0004): 16S ribosomal RNA [K01977]
* rrs1 (TPASS_r0001): 16S ribosomal RNA [K01977]
* rrl1 (TPASS_r0002): 23S ribosomal RNA [K01980]
* rrl2 (TPASS_r0005): 23S ribosomal RNA [K01980]
* rrf2 (TPASS_r0006): 5S ribosomal RNA [K01985]
* rrf1 (TPASS_r0003): 5S ribosomal RNA [K01985]
